# De Novo Triacylglycerol Biosynthesis TG(10:0/i-24:0/21:0) (SMP0032390, PW033289)

Organism: Homo sapiens
Category: Metabolite Pathway / Metabolic

## Description
A triglyceride (TG, triacylglycerol, TAG, or triacylglyceride) is an ester derived from glycerol and three fatty acids. Triglycerides are the main constituents of body fat in humans and other animals, as well as vegetable fat. They are also present in the blood to enable the bidirectional transference of adipose fat and blood glucose from the liver, and are a major component of human skin oils. (Wikipedia) De novo biosynthesis of triglycerides is also known as the phosphatidic acid pathway, and it is mainly associated with the liver and adipose tissue. All membrane-localized enzymes are coloured dark green in the image. First, dihydroxyacetone phosphate (or glycerone phosphate) from glycolysis is used by the cytosolic enzyme glycerol-3-phosphate dehydrogenase [NAD(+)] to synthesize sn-glycerol 3-phosphate. Second, the mitochondrial outer membrane enzyme glycerol-3-phosphate acyltransferase esterifies an acyl-group to the sn-1 position of sn-glycerol 3-phosphate to form 1-acyl-sn-glycerol 3-phosphate (lysophosphatidic acid or LPA). The next three steps are localized to the endoplasmic reticulum membrane. The enzyme 1-acyl-sn-glycerol-3-phosphate acyltransferase converts LPA into phosphatidic acid (1,2-diacyl-sn-glycerol 3-phosphate) by esterifying an acyl-group to the sn-2 position of the glycerol backbone. Next, magnesium-dependent phosphatidate phosphatase catalyzes the conversion of phosphatidic acid into diacylglycerol. Last, the enzyme diacylglycerol O-acyltransferase synthesizes triacylglycerol from diacylglycerol and a fatty acyl-CoA.

## Steps
1. NADH + Dihydroxyacetone phosphate + Hydrogen Ion => NAD + Glycerol 3-phosphate; enzyme: Glycerol-3-phosphate dehydrogenase [NAD(+)], cytoplasmic (GPD1)
2. Decanoyl-CoA + Glycerol 3-phosphate => Coenzyme A + LPA(10:0/0:0); enzyme: Glycerol-3-phosphate acyltransferase 1, mitochondrial (GPAM)
3. Isotetracosanoyl-CoA + LPA(10:0/0:0) => Coenzyme A + PA(10:0/i-24:0); enzyme: 1-acyl-sn-glycerol-3-phosphate acyltransferase alpha (AGPAT1)
4. Water + PA(10:0/i-24:0) => DG(10:0/i-24:0/0:0) + Phosphate; enzyme: Phosphatidate phosphatase LPIN1 (LPIN1)
5. DG(10:0/i-24:0/0:0) + Heneicosanoyl-CoA => Coenzyme A + TG(10:0/i-24:0/21:0); enzyme: Diacylglycerol O-acyltransferase 1 (DGAT1)

## Linked pathways
Glycolysis via Dihydroxyacetone phosphate

## Proteins
Glycerol-3-phosphate acyltransferase 1, mitochondrial (GPAM, Q9HCL2); Glycerol-3-phosphate dehydrogenase [NAD(+)], cytoplasmic (GPD1, P21695); 1-acyl-sn-glycerol-3-phosphate acyltransferase alpha (AGPAT1, Q99943); Diacylglycerol O-acyltransferase 1 (DGAT1, O75907); Phosphatidate phosphatase LPIN1 (LPIN1, Q14693)

## Metabolites
Coenzyme A; DG(10:0/i-24:0/0:0); Decanoyl-CoA; Dihydroxyacetone phosphate; Glycerol 3-phosphate; Heneicosanoyl-CoA; Hydrogen Ion; Isotetracosanoyl-CoA; LPA(10:0/0:0); NAD; NADH; PA(10:0/i-24:0); Phosphate; TG(10:0/i-24:0/21:0); Water

## References
PMID 18238778, PMID 21873652, PMID 16214399, PMID 8944226, PMID 24549054, PMID 7772607, PMID 14702039, PMID 17974005